1174 (emmaatlls/git_repository_emma): Alternate Carbon and Nitrogen source, Amines and Polyamines Metabolism
Organism: an organism or community that the file does not name
25 reactions and 19 genes.
The model file names no subsystems; reactions are grouped by the subsystem or pathway that their identifiers have in BiGG, VMH, KEGG or MetaCyc, so a group may be only a fragment of its pathway.

reaction | equation | compartment | EC | gene rule | PMID
Betaine-aldehyde dehydrogenase | Betaine aldehyde + H2O + NADP+ => Glycine betaine + 2 H+ + NADPH | cytosol | 1.2.1.8 | CMLODL_02127 or CMLODL_03514 or CMLODL_05297 | -
Glycine betaine demethylase | Glycine betaine + H2O + O2 => N,N-Dimethylglycine + Formaldehyde + Hydrogen peroxide | cytosol | - | - | -
Dimethylglycine dehydrogenase | N,N-Dimethylglycine + H2O + NAD+ <=> Formaldehyde + H+ + NADH + Sarcosine | cytosol | - | CMLODL_05456 | -
Sarcosine oxidase  tetrahydrofolate dependent | O2 + Sarcosine + 5,6,7,8-Tetrahydrofolate => Glycine + Hydrogen peroxide + 5,10-Methylenetetrahydrofolate | cytosol | - | CMLODL_03061 | -
CHOLINE-SULFATASE-RXN | Choline sulfate + H2O => Choline + H+ + Sulfate | cytosol | 3.1.6.6 | CMLODL_03327 | -
Creatinase | Creatine cytosol + H2O => Sarcosine + Urea | cytosol | - | - | -
Carnitine 3 dehydrogenase | L-Carnitine + NAD+ => 3 dehydrocarnitine + H+ + NADH | cytosol | - | - | -
3 oxoacid CoA transferase  Succinyl CoA dehydrocarnitine | 3 dehydrocarnitine + Succinyl-CoA => 3 dehydrocarnitine coenzyme A + Succinate | cytosol | - | - | -
Glycine betaine CoA C acetyltransferase | CoA + 3 dehydrocarnitine coenzyme A <=> Acetyl-CoA + Glycine betaine coenzyme A | cytosol | - | CMLODL_02907 or CMLODL_03448 or CMLODL_04070 | -
Glycine betaine CoA thioesterase | Glycine betaine coenzyme A + H2O => CoA + Glycine betaine + H+ | cytosol | - | - | -
Creatinine iminohydrolase | Creatinine + H2O + H+ => N Methylhydantoin + Ammonium | cytosol | - | - | -
N methylhydantoinase  ATP hydrolysing | ATP + 2 H2O + N Methylhydantoin => N Carbamoylsarcosine + ADP + 2 H+ + Phosphate | cytosol | - | CMLODL_02332 and CMLODL_02333 | -
N carbamoylsarcosine amidohydrolase | N Carbamoylsarcosine + H2O + 2 H+ => CO2 + Ammonium + Sarcosine | cytosol | - | CMLODL_02435 | -
Putrescine Transaminase  pyruvate | Putrescine + Pyruvate => 4-Aminobutanal + L-Alanine | cytosol | - | CMLODL_05339 | -
Gamma glutamyl delta amino valeric acid hydrolase | Gamma glutamyl gamma delta Aminovalerate acid + H2O => 5-Aminopentanoate + L-Glutamate | cytosol | - | CMLODL_05337 | -
Gamma glutamyl cadaverine synthase | 1,5-Diaminopentane + ATP + L-Glutamate => ADP + Gamma glutamyl cadaverine synthase + H+ + Phosphate | cytosol | - | CMLODL_02915 or CMLODL_04286 or CMLODL_05338 | -
Gamma glutamyl cadaverine oxidase | Gamma glutamyl cadaverine synthase + H2O + O2 => Gamma glutamyl delta Aminopentanal + Hydrogen peroxide + Ammonium | cytosol | - | CMLODL_05335 | -
Gamma glutamyl delta aminovalerate dehydrogenase | Gamma glutamyl delta Aminopentanal + H2O + NAD+ <=> Gamma glutamyl gamma delta Aminovalerate acid + 2 H+ + NADH | cytosol | - | CMLODL_05346 | -
Gamma glutamyl diaminopropane synthase | 1 3 Diaminopropane + ATP + L-Glutamate => ADP + Gamma glutamyl diaminopropane + H+ + Phosphate | cytosol | - | CMLODL_02915 or CMLODL_04286 or CMLODL_05338 | -
Gamma glutamyl diaminopropane oxidase | Gamma glutamyl diaminopropane + H2O + O2 => Gamma glutamyl beta Aminopropion aldehyde + Hydrogen peroxide + Ammonium | cytosol | - | - | -
Gamma glutamyl beta aminopropionate dehydrogenase | Gamma glutamyl beta Aminopropion aldehyde + H2O + NAD+ <=> Gamma glutamyl gamma beta Aminopropionate + 2 H+ + NADH | cytosol | - | CMLODL_05346 | -
Gamma glutamyl beta aminopropionic acid hydrolase | Gamma glutamyl gamma beta Aminopropionate + H2O => Beta-Alanine + L-Glutamate | cytosol | - | CMLODL_05337 | -
Gamma glutamyl spermidine synthase | ATP + L-Glutamate + Spermidine => ADP + Gamma glutamyl spermidine + H+ + Phosphate | cytosol | - | CMLODL_05338 | -
Gamma glutamyl spermidine oxidase | Gamma glutamyl spermidine + H2O + O2 => 1 3 Diaminopropane + Gamma-glutamyl-gamma-butyraldehyde + Hydrogen peroxide | cytosol | - | CMLODL_05335 | -
Gamma glutamyl gamma aminobutyric acid dehydrogenase | Gamma-glutamyl-gamma-butyraldehyde + H2O + NAD+ <=> Gamma-glutamyl-gamma aminobutyric acid + 2 H+ + NADH | cytosol | - | CMLODL_05346 | -

Genes: CMLODL_02127, CMLODL_03514, CMLODL_05297, CMLODL_02435, CMLODL_03327, CMLODL_05456, CMLODL_05337, CMLODL_05346, CMLODL_05335, CMLODL_02915, CMLODL_04286, CMLODL_05338, CMLODL_02907, CMLODL_03448, CMLODL_04070, CMLODL_02332, CMLODL_02333, CMLODL_05339, CMLODL_03061